Brevundimonas-naejangsanensis (paromita98/RECONSTRUCTION-OF-GENOME-SCALE-METABOLIC-MODEL): tRNA-uridine 2-thiolation and selenation (bacteria)
Organism: Brevundimonas naejangsanensis
3 reactions and 3 genes.

- S-Adenosyl-L-methionine + tRNA containing 5-aminomethyl-2-thiouridine => H+ + S-Adenosyl-homocysteine + tRNA containing 5-methylaminomethyl-2-thiouridylate in the cytosol. S-adenosyl-L-methionine:tRNA 5-methylaminomethyl-2-thiouridinemethyltransferase (EC 2.1.1.61), encoded by NZ_CP032707_1_589368_590969.
- L-Cysteine + a [ThiI sulfur-carrier protein]-L-cysteine => L-Alanine + a ThiI persulfide in the cytosol. RXN-9787 (EC 2.8.1.7), encoded by NZ_CP032707_1_2604035_2605090 or NZ_CP032707_1_2608622_2609809.
- 2 Reducedferredoxin + a ThiI persulfide + Adenylated-ThiS-Proteins => AMP + 2 Oxidizedferredoxin + a [ThiI sulfur-carrier protein]-L-cysteine + C-terminal Gly-NH-CH(2)-C(O)SH residue in the cytosol. RXN-9788 (EC 2.8.1.7), encoded by NZ_CP032707_1_2604035_2605090 or NZ_CP032707_1_2608622_2609809.